Glycolysis / Gluconeogenesis in Enterococcus faecalis
Subsystem of 657310.3 (emmamglass/PATHGENN), a genome-scale metabolic model of Enterococcus faecalis. It holds 33 reactions and 64 genes.
The model file names no subsystems; reactions are grouped by the subsystem or pathway that their identifiers have in BiGG, VMH, KEGG or MetaCyc, so a group may be only a fragment of its pathway.
Identifiers like efa:EF1963 are KEGG genes, often of other species, which seem to stand in for this genome's matching genes.

1. 3-PGK (rxn38257_c), EC 2.7.2.3
   3-Phosphoglycerate + ATP <-> 1,3-Bisphospho-D-glycerate + ADP  (cytosol)
   Genes: efa:EF1963 or dsd:GD606_04755

2. 3-phosphoglyceraldehyde dehydrogenase (rxn38113_c), EC 1.2.1.12, 1.2.1.59
   NAD + Phosphate + Glyceraldehyde3-phosphate <-> NADH + H+ + 1,3-Bisphospho-D-glycerate  (cytosol)
   Genes: ene:ENT_09190 or efa:EF1964

3. Phosphoglucomutase (rxn33867_c), EC 5.4.2.2, 5.4.2.5
   Glucose-1-phosphate <-> D-glucose-6-phosphate  (cytosol)
   Genes: efi:OG1RF_11856 or efs:EFS1_1950 or salx:SALLE_v1c03860

4. Glucose-6-Phosphate Isomerase (rxn34220_c), EC 5.1.3.15, 5.3.1.9
   D-glucose-6-phosphate <-> beta-D-Glucose 6-phosphate  (cytosol)
   Genes: eri:EEI45_01100

5. Salicin 6-phosphate glucohydrolase (rxn03482_c), EC 3.2.1.86
   Salicin-6P + H2O <-> Saligenin + beta-D-Glucose 6-phosphate  (cytosol)
   Genes: efs:EFS1_0031 or efs:EFS1_1360 or ene:ENT_27510 or acit:HPK19_13555 or efa:EF2597 or efa:EF0272 or efa:EF1243 or efa:EF1020 or efa:EF0291 or efl:EF62_0660 or sof:NCTC11214_02786 or ene:ENT_06760 or ene:ENT_08670 or ene:ENT_26580

6. Arbutin 6-phosphate glucohydrolase (rxn03481_c), EC 3.2.1.86
   Arbutin-6P + H2O <-> Quinol + beta-D-Glucose 6-phosphate  (cytosol)
   Genes: efs:EFS1_0031 or efs:EFS1_1360 or ene:ENT_27510 or acit:HPK19_13555 or efa:EF2597 or efa:EF0272 or efa:EF1243 or efa:EF1020 or efa:EF0291 or efl:EF62_0660 or sof:NCTC11214_02786 or ene:ENT_06760 or ene:ENT_08670 or ene:ENT_26580

7. Glucose-6-Phosphate Isomerase (rxn33486_c), EC 5.3.1.9
   beta-D-Glucose 6-phosphate <-> D-fructose-6-phosphate  (cytosol)
   Genes: eri:EEI45_01100

8. Glucokinase (rxn33404_c), EC 2.7.1.1, 2.7.1.2
   ATP + beta-D-Glucose <-> ADP + H+ + beta-D-Glucose 6-phosphate  (cytosol)
   Genes: rgu:A4W93_04245 or myl:C3E77_01360 or masw:AM586_23275 or bub:BW23_781 or rdp:RD2015_3675 or ljo:LJ_0195 or aon:DEH84_11885 or efl:EF62_2940 or ptx:ABW99_20025

9. 2-Phospho-D-glycerate 2,3-phosphomutase (rxn35234_c), EC 5.4.2.1, 5.4.2.11, 5.4.2.12
   3-Phosphoglycerate <-> 2-Phospho-D-glycerate  (cytosol)
   Genes: efa:EF0195 or ans:ArsFIN_35550

10. 14-3-2-protein (rxn37953_c), EC 4.2.1.11
   2-Phospho-D-glycerate <-> H2O + Phosphoenolpyruvate  (cytosol)
   Genes: efa:EF1961

11. Gtp:Oxaloacetate Carboxy-Lyase (Adding Gtp;Phosphoenolpyruvate-Forming) (rxn00305_c), EC 4.1.1.32
   Oxaloacetate + GTP <-> CO2 + GDP + Phosphoenolpyruvate  (cytosol)
   Genes: tbz:BK011_03200

12. ATP:pyruvate 2-O-phosphotransferase (rxn35242_c), EC 2.7.1.40
   ADP + Phosphoenolpyruvate + H+ <-> ATP + Pyruvate  (cytosol)
   Genes: efl:EF62_1484

13. pyruvate dehydrogenase E1 component alpha subunit (rxn31361_c), EC 1.2.4.1, 2.2.1.6, 4.1.1.1
   Pyruvate + TPP + H+ -> 2-Hydroxyethyl-ThPP + CO2  (cytosol)
   Genes: efa:EF1354 or efa:EF1213 or efa:EF1353

14. 2-(alpha-Hydroxyethyl)thiamine diphosphate:lipoamide (rxn34254_c), EC 1.2.4.1
   Lipoamide + 2-Hydroxyethyl-ThPP <-> TPP + S-Acetyldihydrolipoamide  (cytosol)
   Genes: efa:EF1354 or efa:EF1353

15. DIHYDLIPACETRANS-RXN (rxn38077_c), EC 2.3.1.12
   Acetyl-CoA + Dihydrolipoamide <-> CoA + S-Acetyldihydrolipoamide  (cytosol)
   Genes: efi:OG1RF_11143

16. (S)-Lactate:NAD+ oxidoreductase (rxn34240_c), EC 1.1.1.27
   L-Lactate + NAD <-> NADH + Pyruvate + H+  (cytosol)
   Genes: efa:EF0641 or efa:EF0255

17. pyruvate synthase (rxn35453_c), EC 1.2.7.-, 1.2.7.1
   CoA + Pyruvate + 2 Oxidizedferredoxin <-> CO2 + Acetyl-CoA + H+ + 2 Reducedferredoxin  (cytosol)
   Genes: ene:ENT_14450 or ene:ENT_17360

18. Enzyme N6-(Dihydrolipoyl)Lysine:Nad+ Oxidoreductase; Dihydrolipoyl Dehydrogenase (rxn31329_c), EC 1.8.1.4
   Dihydrolipoamide-E + NAD <-> Enzyme N6-(lipoyl)lysine + NADH + H+  (cytosol)
   Genes: efs:EFS1_1175 or ene:ENT_10650

19. ALCOHOL-DEHYDROG-RXN (rxn38034_c), EC 1.1.1.1, 1.1.1.71
   Ethanol + NAD <-> NADH + H+ + Acetaldehyde  (cytosol)
   Genes: btk:BT9727_3273 or ene:ENT_01630 or efl:EF62_1273

20. Aldehyde Dehydrogenase, Putative (Aldh) (rxn31362_c), EC 1.2.1.3, 1.2.1.5
   H2O + NAD + Acetaldehyde <-> NADH + Acetate + 2 H+  (cytosol)
   Genes: ene:ENT_03190

21. Acetyl-Coa Synthetase (rxn30338_c), EC 6.2.1.1
   ATP + CoA + Acetate -> PPi + AMP + Acetyl-CoA + H+  (cytosol)
   Genes: msv:Mesil_1587 or llm:llmg_0627

22. Aldose 1-epimerase (rxn34185_c), EC 5.1.3.3
   D-Glucose <-> beta-D-Glucose  (cytosol)
   Genes: efs:EFS1_0894 or synp:Syn7502_02178 or ene:ENT_21340

23. Itp:Oxaloacetate Carboxy-Lyase (Adding Itp; Phosphoenolpyruvate-Forming) (rxn00519_c), EC 4.1.1.32
   Oxaloacetate + ITP -> CO2 + Phosphoenolpyruvate + IDP  (cytosol)
   Genes: tbz:BK011_03200

24. Alpha-D-Glucose-1-Phosphate Phosphohydrolase (rxn15095_c), EC 3.1.3.10
   H2O + Glucose-1-phosphate -> Phosphate + ALPHA-D-GLUCOSE  (cytosol)
   Genes: esg:EsVE80_p1-00680

25. ATP:alpha-D-glucose 6-phosphotransferase (rxn38359_c), EC 2.7.1.1, 2.7.1.2
   ATP + ALPHA-D-GLUCOSE <-> ADP + H+ + 6-O-phosphonato-alpha-D-glucopyranose  (cytosol)
   Genes: rgu:A4W93_04245 or myl:C3E77_01360 or masw:AM586_23275 or bub:BW23_781 or rdp:RD2015_3675 or ljo:LJ_0195 or aon:DEH84_11885 or efl:EF62_2940 or ptx:ABW99_20025

26. RXN-6182 (rxn38399_c), EC 5.3.1.9
   6-O-phosphonato-alpha-D-glucopyranose <-> 6-O-phosphonato-beta-D-fructofuranose  (cytosol)
   Genes: eri:EEI45_01100

27. 6-phosphofructokinase (rxn38004_c), EC 2.7.1.11
   ATP + 6-O-phosphonato-beta-D-fructofuranose <-> ADP + H+ + 1,6-di-O-phosphonato-beta-D-fructofuranose  (cytosol)
   Genes: efa:EF1045

28. 1,6-Diphosphofructose aldolase (rxn38097_c), EC 4.1.2.13
   1,6-di-O-phosphonato-beta-D-fructofuranose <-> Glycerone-phosphate + Glyceraldehyde3-phosphate  (cytosol)
   Genes: efa:EF1167

29. Triosephosphate Isomerase (rxn33035_c), EC 5.3.1.1
   Glyceraldehyde3-phosphate <-> Glycerone-phosphate  (cytosol)
   Genes: efl:EF62_2582 or efl:EF62_2324

30. D-fructose 1,6-diphosphatase (rxn30665_c), EC 3.1.3.11
   H2O + 1,6-di-O-phosphonato-beta-D-fructofuranose <-> Phosphate + 6-O-phosphonato-beta-D-fructofuranose  (cytosol)
   Genes: efa:EF1503

31. Protein-N(pai)-phosphohistidine:sugar N(pai)-phosphotransferase (rxn15363_c), EC 2.7.1.69
   Protein N-pros-phosphohistidine + ALPHA-D-GLUCOSE <-> Protein histidine + 6-O-phosphonato-alpha-D-glucopyranose  (cytosol)
   Genes: ene:ENT_00800 or efi:OG1RF_10026 or ene:ENT_16510

32. Protein-N(pai)-phosphohistidine:sugar N(pai)-phosphotransferase (rxn06678_c), EC 2.7.1.69
   Salicin + Protein N-pros-phosphohistidine <-> Salicin-6P + Protein histidine  (cytosol)
   Genes: ene:ENT_16510

33. Protein-N(pai)-phosphohistidine:sugar N(pai)-phosphotransferase (rxn06860_c), EC 2.7.1.69
   Ursin + Protein N-pros-phosphohistidine <-> Arbutin-6P + Protein histidine  (cytosol)
   Genes: ene:ENT_16510